One subsystem of EMBL GEMs Merdibacter massiliensis Marseille P3254, a genome-scale metabolic model of Merdibacter massiliensis Marseille P3254: 11 reactions and 11 genes.
The model file names no subsystems; reactions are grouped by the subsystem or pathway that their identifiers have in BiGG, VMH, KEGG or MetaCyc, so a group may be only a fragment of its pathway.

1. N-Formyl-L-glutamate amidohydrolase, EC 3.5.1.68
   H2O + N-Formyl-L-glutamate → Formate + L-Glutamate + 2 H+  (cytosol)

2. Histidinol-phosphate transaminase, EC 2.6.1.9
   L-Glutamate + 3-(Imidazol-4-yl)-2-oxopropyl phosphate → 2-Oxoglutarate + L-Histidinol phosphate  (cytosol)
   Genes: WP_083662783.1

3. Histidinol-phosphatase, EC 3.1.3.15
   H2O + L-Histidinol phosphate → L-Histidinol + Phosphate  (cytosol)
   Genes: WP_075877519.1 or WP_075877573.1

4. Histidinol dehydrogenase, EC 1.1.1.23
   H2O + L-Histidinol + 2 NAD+ → 3 H+ + L-Histidine + 2 NADH  (cytosol)
   Genes: WP_075877575.1

5. Phosphoribosylpyrophosphate synthetase, EC 2.7.6.1
   ATP + Alpha-D-Ribose 5-phosphate ⇌ AMP + H+ + 5-Phospho-alpha-D-ribose 1-diphosphate  (cytosol)
   Genes: WP_075877351.1

6. ATP phosphoribosyltransferase, EC 2.4.2.17
   ATP + 5-Phospho-alpha-D-ribose 1-diphosphate → Diphosphate + 1-(5-Phosphoribosyl)-ATP  (cytosol)
   Genes: WP_075877576.1

7. Phosphoribosyl-ATP pyrophosphatase, EC 3.6.1.31
   H2O + 1-(5-Phosphoribosyl)-ATP → H+ + Diphosphate + 1-(5-Phosphoribosyl)-AMP  (cytosol)
   Genes: WP_075877568.1

8. Phosphoribosyl-AMP cyclohydrolase, EC 3.5.4.19
   H2O + 1-(5-Phosphoribosyl)-AMP → 1-(5-Phosphoribosyl)-5-[(5-phosphoribosylamino)methylideneamino]imidazole-4-carboxamide  (cytosol)
   Genes: WP_075877569.1

9. 1-(5-phosphoribosyl)-5-[(5-phosphoribosylamino)methylideneamino)imidazole-4-carboxamide isomerase, EC 5.3.1.16
   1-(5-Phosphoribosyl)-5-[(5-phosphoribosylamino)methylideneamino]imidazole-4-carboxamide ⇌ 5-[(5-phospho-1-deoxyribulos-1-ylamino)methylideneamino]-1-(5-phosphoribosyl)imidazole-4-carboxamide  (cytosol)
   Genes: WP_075877571.1

10. Imidazole-glycerol-3-phosphate synthase, EC 4.1.3.-
   L-Glutamine + 5-[(5-phospho-1-deoxyribulos-1-ylamino)methylideneamino]-1-(5-phosphoribosyl)imidazole-4-carboxamide → 5-Amino-1-(5-Phospho-D-ribosyl)imidazole-4-carboxamide + D-erythro-1-(Imidazol-4-yl)glycerol 3-phosphate + L-Glutamate + H+  (cytosol)
   Genes: WP_075877570.1 and WP_075877572.1

11. Imidazoleglycerol-phosphate dehydratase, EC 4.2.1.19
   D-erythro-1-(Imidazol-4-yl)glycerol 3-phosphate → H2O + 3-(Imidazol-4-yl)-2-oxopropyl phosphate  (cytosol)
   Genes: WP_075877573.1

Subsystem: Histidine metabolism